Cardiolipin Biosynthesis CL(16:1(9Z)/22:5(4Z,7Z,10Z,13Z,16Z)/22:5(4Z,7Z,10Z,13Z,16Z)/22:5(7Z,10Z,13Z,16Z,19Z)) (SMP0027836, PW028713)

Organism: Homo sapiens
Category: Metabolic

Summary
Cardiolipin (CL) is an important component of the inner mitochondrial membrane where it constitutes about 20% of the total lipid composition. It is essential for the optimal function of numerous enzymes that are involved in mitochondrial energy metabolism. (Wikipedia) Cardiolipin biosynthesis occurs mainly in the mitochondria, but there also exists an alternative synthesis route for CDP-diacylglycerol that takes place in the endoplasmic reticulum. This second route may supplement this pathway. All membrane-localized enzymes are coloured dark green in the image. First, dihydroxyacetone phosphate (or glycerone phosphate) from glycolysis is used by the cytosolic enzyme glycerol-3-phosphate dehydrogenase [NAD(+)] to synthesize sn-glycerol 3-phosphate. Second, the mitochondrial outer membrane enzyme glycerol-3-phosphate acyltransferase esterifies an acyl-group to the sn-1 position of sn-glycerol 3-phosphate to form 1-acyl-sn-glycerol 3-phosphate (lysophosphatidic acid or LPA). Third, the enzyme 1-acyl-sn-glycerol-3-phosphate acyltransferase converts LPA into phosphatidic acid (PA or 1,2-diacyl-sn-glycerol 3-phosphate) by esterifying an acyl-group to the sn-2 position of the glycerol backbone. PA is then transferred to the inner mitochondrial membrane to continue cardiolipin synthesis. Fourth, magnesium-dependent phosphatidate cytidylyltransferase catalyzes the conversion of PA into CDP-diacylglycerol. Fifth, CDP-diacylglycerol--glycerol-3-phosphate 3-phosphatidyltransferase synthesizes phosphatidylglycerophosphate (PGP). Sixth, phosphatidylglycerophosphatase and protein-tyrosine phosphatase dephosphorylates PGP to form phosphatidylglycerol (PG). Last, cardiolipin synthase catalyzes the synthesis of cardiolipin by transferring a phosphatidyl group from a second CDP-diacylglycerol to PG. It requires a divalent metal cation cofactor.

Reactions and transport
1. NADH + Dihydroxyacetone phosphate + Hydrogen Ion => NAD + Glycerol 3-phosphate; catalyst: Glycerol-3-phosphate dehydrogenase [NAD(+)], cytoplasmic (GPD1)
2. Palmitoleyl-CoA + Glycerol 3-phosphate => Coenzyme A + LPA(16:1(9Z)/0:0); catalyst: Glycerol-3-phosphate acyltransferase 1, mitochondrial (GPAM)
3. Osbondoyl-CoA + LPA(16:1(9Z)/0:0) => PA(16:1(9Z)/22:5(4Z,7Z,10Z,13Z,16Z)) + Coenzyme A; catalyst: 1-acyl-sn-glycerol-3-phosphate acyltransferase epsilon (AGPAT5)
4. PA(16:1(9Z)/22:5(4Z,7Z,10Z,13Z,16Z)) + Cytidine triphosphate => Pyrophosphate + CDP-DG(16:1(9Z)/22:5(4Z,7Z,10Z,13Z,16Z)); catalyst: Phosphatidate cytidylyltransferase 2 (CDS2); EC 2.7.7.41
5. Glycerol 3-phosphate + CDP-DG(16:1(9Z)/22:5(4Z,7Z,10Z,13Z,16Z)) => Cytidine monophosphate + PGP(16:1(9Z)/22:5(4Z,7Z,10Z,13Z,16Z)); catalyst: CDP-diacylglycerol--glycerol-3-phosphate 3-phosphatidyltransferase, mitochondrial (PGS1); EC 2.7.8.5
6. PGP(16:1(9Z)/22:5(4Z,7Z,10Z,13Z,16Z)) + Water => PG(16:1(9Z)/22:5(4Z,7Z,10Z,13Z,16Z)) + Phosphate; catalyst: Phosphatidylglycerophosphatase and protein-tyrosine phosphatase 1 (PTPMT1)
7. PG(16:1(9Z)/22:5(4Z,7Z,10Z,13Z,16Z)) + CDP-DG(22:5(4Z,7Z,10Z,13Z,16Z)/22:5(7Z,10Z,13Z,16Z,19Z)) => Cytidine monophosphate + CL(16:1(9Z)/22:5(4Z,7Z,10Z,13Z,16Z)/22:5(4Z,7Z,10Z,13Z,16Z)/22:5(7Z,10Z,13Z,16Z,19Z)); catalyst: Cardiolipin synthase (CRLS1)

Linked pathways
Glycolysis via Dihydroxyacetone phosphate

Proteins
Phosphatidate cytidylyltransferase 2 (CDS2, O95674); Cardiolipin synthase (CRLS1, Q9UJA2); CDP-diacylglycerol--glycerol-3-phosphate 3-phosphatidyltransferase, mitochondrial (PGS1, Q32NB8); Glycerol-3-phosphate acyltransferase 1, mitochondrial (GPAM, Q9HCL2); Glycerol-3-phosphate dehydrogenase [NAD(+)], cytoplasmic (GPD1, P21695); Phosphatidylglycerophosphatase and protein-tyrosine phosphatase 1 (PTPMT1, Q8WUK0); 1-acyl-sn-glycerol-3-phosphate acyltransferase epsilon (AGPAT5, Q9NUQ2)

Metabolites
CDP-DG(16:1(9Z)/22:5(4Z,7Z,10Z,13Z,16Z)); CDP-DG(22:5(4Z,7Z,10Z,13Z,16Z)/22:5(7Z,10Z,13Z,16Z,19Z)); CL(16:1(9Z)/22:5(4Z,7Z,10Z,13Z,16Z)/22:5(4Z,7Z,10Z,13Z,16Z)/22:5(7Z,10Z,13Z,16Z,19Z)); Coenzyme A; Cytidine monophosphate; Cytidine triphosphate; Dihydroxyacetone phosphate; Glycerol 3-phosphate; Hydrogen Ion; LPA(16:1(9Z)/0:0); NAD; NADH; Osbondoyl-CoA; PA(16:1(9Z)/22:5(4Z,7Z,10Z,13Z,16Z)); PG(16:1(9Z)/22:5(4Z,7Z,10Z,13Z,16Z)); PGP(16:1(9Z)/22:5(4Z,7Z,10Z,13Z,16Z)); Palmitoleyl-CoA; Phosphate; Pyrophosphate; Water

References
PMID 16678169, PMID 21173190, PMID 22409430, PMID 18238778, PMID 16460752, PMID 24549054, PMID 7772607, PMID 14702039, PMID 17974005